EMBL GEMs Arsenophonus symbiont of Lipoptena fortisetosa CB: Transport, Outer Membrane
Organism: Arsenophonus symbiont of Lipoptena fortisetosa CB
6 reactions and 1 gene.
The model file names no subsystems; reactions are grouped by the subsystem or pathway that their identifiers have in BiGG, VMH, KEGG or MetaCyc, so a group may be only a fragment of its pathway.

reaction | equation | compartment | EC | gene rule | PMID
4-Hydroxybenzoate transport (extracellular) | 4-Hydroxybenzoate [extracellular space] ⇌ 4-Hydroxybenzoate [periplasm] | several | - | WP_066282488.1 | -
Aerobactin secretion (to extracellular) | Aerobactin minus Fe3 [periplasm] + H+ [periplasm] → H+ [cytosol] + Aerobactin minus Fe3 [extracellular space] | several | - | - | -
Aerobactin transport via ton system (extracellular) | Aerobactin [extracellular space] + H+ [periplasm] → H+ [cytosol] + Aerobactin [periplasm] | several | - | - | -
Arsenate transporter (extracellular to periplasm) | Arsenate [extracellular space] ⇌ Arsenate [periplasm] | several | - | WP_066282488.1 | -
Guanine transport via diffusion (extracellular to periplasm) | Guanine [extracellular space] ⇌ Guanine [periplasm] | several | - | WP_066282488.1 | -
Toluene  outer membrane porin transport | Toluene [extracellular space] ⇌ Toluene [periplasm] | several | - | WP_066282488.1 | -